Organism: Rattus norvegicus
Category: Metabolite Pathway / Metabolic
Propagated by homology from SMP0016905

## Summary
A triglyceride (TG, triacylglycerol, TAG, or triacylglyceride) is an ester derived from glycerol and three fatty acids. Triglycerides are the main constituents of body fat in humans and other animals, as well as vegetable fat. They are also present in the blood to enable the bidirectional transference of adipose fat and blood glucose from the liver, and are a major component of human skin oils. (Wikipedia) De novo biosynthesis of triglycerides is also known as the phosphatidic acid pathway, and it is mainly associated with the liver and adipose tissue. All membrane-localized enzymes are coloured dark green in the image. First, dihydroxyacetone phosphate (or glycerone phosphate) from glycolysis is used by the cytosolic enzyme glycerol-3-phosphate dehydrogenase [NAD(+)] to synthesize sn-glycerol 3-phosphate. Second, the mitochondrial outer membrane enzyme glycerol-3-phosphate acyltransferase esterifies an acyl-group to the sn-1 position of sn-glycerol 3-phosphate to form 1-acyl-sn-glycerol 3-phosphate (lysophosphatidic acid or LPA). The next three steps are localized to the endoplasmic reticulum membrane. The enzyme 1-acyl-sn-glycerol-3-phosphate acyltransferase converts LPA into phosphatidic acid (1,2-diacyl-sn-glycerol 3-phosphate) by esterifying an acyl-group to the sn-2 position of the glycerol backbone. Next, magnesium-dependent phosphatidate phosphatase catalyzes the conversion of phosphatidic acid into diacylglycerol. Last, the enzyme diacylglycerol O-acyltransferase synthesizes triacylglycerol from diacylglycerol and a fatty acyl-CoA.

## Reactions among these elements
1. Dihydroxyacetone phosphate + NADH => Glycerol 3-phosphate + NAD; catalysed by Glycerol-3-phosphate dehydrogenase [NAD(+)], cytoplasmic
2. Tetradecanoyl-CoA  + Glycerol 3-phosphate => Coenzyme A + LysoPA(14:0/0:0); catalysed by Glycerol-3-phosphate acyltransferase (Gpat2), glycerol-3-phosphate acyltransferase
3. LysoPA(14:0/0:0) + Docosahexaenoyl-CoA => Coenzyme A + PA(14:0/22:6(4Z,7Z,10Z,13Z,16Z,19Z)); catalysed by 1-Acyl-sn-glycerol-3-phosphate acyltransferase
4. PA(14:0/22:6(4Z,7Z,10Z,13Z,16Z,19Z)) + Water => DG(14:0/22:6(4Z,7Z,10Z,13Z,16Z,19Z)/0:0) + Phosphate; catalysed by Phosphatidate phosphatase
5. DG(14:0/22:6(4Z,7Z,10Z,13Z,16Z,19Z)/0:0) + cis-Vaccenoyl-CoA => TG(14:0/22:6(4Z,7Z,10Z,13Z,16Z,19Z)/18:1(11Z)) + Coenzyme A; catalysed by Diacylglycerol O-acyltransferase

## Proteins
Glycerol-3-phosphate dehydrogenase [NAD(+)], cytoplasmic (Gpd1, Q5I0F4)

## Metabolites
cis-Vaccenoyl-CoA; Coenzyme A; DG(14:0/22:6(4Z,7Z,10Z,13Z,16Z,19Z)/0:0); Dihydroxyacetone phosphate; Docosahexaenoyl-CoA; Glycerol 3-phosphate; Hydrogen Ion; LysoPA(14:0/0:0); NAD; NADH; PA(14:0/22:6(4Z,7Z,10Z,13Z,16Z,19Z)); Phosphate; Tetradecanoyl-CoA ; TG(14:0/22:6(4Z,7Z,10Z,13Z,16Z,19Z)/18:1(11Z)); Water

## References
PMID 15057822, PMID 22673903

Pathway: De Novo Triacylglycerol Biosynthesis TG(14:0/22:6(4Z,7Z,10Z,13Z,16Z,19Z)/18:1(11Z)) (SMP0167694)